AGORA2 Mycobacterium abscessus M172: Aminosugar metabolism
Organism: Mycobacterium abscessus M172
10 reactions and 10 genes.
Reactions are grouped by the subsystem they have in other AGORA2 strains.

1. N-Acetylglucosamine-6-Phosphate Deacetylase (AGDC), EC 3.5.1.25
   N-acetyl-D-glucosamine 6-phosphate(2-) + Water -> Acetate + D-Glucosamine 6-phosphate  (cytoplasm)
   Genes: UUK_RS0122465

2. Glucosamine-6-Phosphate Deaminase (G6PDA), EC 3.5.99.6
   D-Glucosamine 6-phosphate + Water -> D-Fructose 6-phosphate + Ammonium  (cytoplasm)
   Genes: UUK_RS0122470

3. Glutamine-Fructose-6-Phosphate Transaminase (GF6PTA), EC 2.6.1.16
   D-Fructose 6-phosphate + L-glutamine -> D-Glucosamine 6-phosphate + L-glutamate  (cytoplasm)
   Genes: 1162286.3.1559.peg

4. Hexosaminidase (AHEXASE3), EC 3.2.1.52
   N,N-diacetylchitobiose + Water <-> 2 N-acetyl-D-glucosamine  (cytoplasm)
   Genes: UUK_RS0109595

5. UDP-N-Acetylglucosamine Diphosphorylase (UAGDP), EC 2.7.7.23
   N-Acetyl-D-glucosamine 1-phosphate + proton + UTP -> Diphosphate + UDP-N-acetyl-alpha-D-glucosamine(2-)  (cytoplasm)
   Genes: 1162286.3.4020_5_4.peg

6. UDP-N-acetylglucosamine 2-epimerase (UAG2E), EC 5.1.3.14
   UDP-N-acetyl-alpha-D-glucosamine(2-) <-> UDP-N-acetyl-D-mannosamine  (cytoplasm)

7. beta-1,4-N-acetylmannosaminyltransferase (UACMAMAT), EC 2.4.1.187
   UDP-N-acetyl-D-mannosamine + Undecaprenyl diphospho N-acetyl-glucosamine <-> N-Acetyl-beta-D-mannosaminyl-1,4-N-acetyl-D- glucosaminyldiphosphoundecaprenol + proton + UDP  (cytoplasm)

8. UDP-N-Acetylglucosamine 4-Epimerase (UAG4E), EC 5.1.3.7
   UDP-N-acetyl-alpha-D-glucosamine(2-) <-> UDP-N-acetyl-D-galactosamine(2-)  (cytoplasm)
   Genes: UUK_RS0117950 or UUK_RS0116625 or UUK_RS0106455

9. UDP-N-acetylglucosamine 1-carboxyvinyltransferase (EC 2.5.1.7) (UAGCVT_r)
   Phosphoenolpyruvate + UDP-N-acetyl-alpha-D-glucosamine(2-) <-> hydrogenphosphate + UDP-N-acetyl-3-O-(1-carboxyvinyl)-D-glucosamine  (cytoplasm)
   Genes: UUK_RS0116090

10. UDPgalactopyranose mutase (UDPGALM), EC 5.4.99.9
   UDP-D-galactose(2-) -> UDP-D-galacto-1,4-furanose  (cytoplasm)
   Genes: UUK_RS0121580

Genes: UUK_RS0122465, UUK_RS0109595, UUK_RS0122470, 1162286.3.1559.peg, UUK_RS0117950, UUK_RS0116625, UUK_RS0106455, UUK_RS0116090, 1162286.3.4020_5_4.peg, UUK_RS0121580